One subsystem of flattened_model_test (manuelgloeckler/ncmw), a genome-scale metabolic model of an organism or community that the file does not name: 22 reactions and 20 genes.

reaction | equation | compartment | EC | gene rule | PMID
phosphopentomutase | alpha-D-Ribose 1-phosphate_C5H11O8P ⇌ alpha-D-Ribose 5-phosphate_C5H11O8P | cytosol | 5.4.2.7 | FAEPRAA2165_00965 [iFap484_fbc2__G_FAEPRAA2165_00965] | -
ribose-5-phosphate isomerase | alpha-D-Ribose 5-phosphate_C5H11O8P ⇌ D-Ribulose 5-phosphate_C5H11O8P | cytosol | 5.3.1.6 | FAEPRAA2165_01115 [iFap484_fbc2__G_FAEPRAA2165_01115] | -
ribulose 5-phosphate 3-epimerase | D-Ribulose 5-phosphate_C5H11O8P ⇌ D-Xylulose 5-phosphate_C5H11O8P | cytosol | 5.1.3.1 | FAEPRAA2165_02636 [iFap484_fbc2__G_FAEPRAA2165_02636] | -
transketolase | alpha-D-Ribose 5-phosphate_C5H11O8P + D-Xylulose 5-phosphate_C5H11O8P ⇌ Glyceraldehyde 3-phosphate_C3H7O6P + Sedoheptulose 7-phosphate_C7H15O10P | cytosol | 2.2.1.1 | FAEPRAA2165_00033 [iFap484_fbc2__G_FAEPRAA2165_00033] and FAEPRAA2165_00034 [iFap484_fbc2__G_FAEPRAA2165_00034] | -
transketolase | D-Xylulose 5-phosphate_C5H11O8P + D-Erythrose 4-phosphate_C4H9O7P ⇌ D-Fructose 6-phosphate_C6H13O9P + Glyceraldehyde 3-phosphate_C3H7O6P | cytosol | 2.2.1.1 | FAEPRAA2165_00033 [iFap484_fbc2__G_FAEPRAA2165_00033] and FAEPRAA2165_00034 [iFap484_fbc2__G_FAEPRAA2165_00034] | -
phosphoribosylpyrophosphate synthetase | ATP_C10H16N5O13P3 + alpha-D-Ribose 5-phosphate_C5H11O8P ⇌ H+ + AMP_C10H14N5O7P + 5-Phospho-alpha-D-ribose 1-diphosphate_C5H13O14P3 | cytosol | 2.7.6.1 | FAEPRAA2165_03470 [iFap484_fbc2__G_FAEPRAA2165_03470] | -
ribose 1-phosphokinase | ATP_C10H16N5O13P3 + alpha-D-Ribose 1-phosphate_C5H11O8P → ADP_C10H15N5O10P2 + H+ + D-Ribose 1,5-bisphosphate_C5H8O11P2 | cytosol | - | - | -
phosphopentomutase 2 (deoxyribose) | 2-Deoxy-D-ribose 1-phosphate_C5H11O7P ⇌ 2-Deoxy-D-ribose 5-phosphate_C5H11O7P | cytosol | 5.4.2.7 | FAEPRAA2165_00965 [iFap484_fbc2__G_FAEPRAA2165_00965] | -
deoxyribose-phosphate aldolase | 2-Deoxy-D-ribose 5-phosphate_C5H11O7P → Glyceraldehyde 3-phosphate_C3H7O6P + Acetaldehyde_C2H4O | cytosol | 4.1.2.4 | FAEPRAA2165_00345 [iFap484_fbc2__G_FAEPRAA2165_00345] | -
glucose 6-phosphate dehydrogenase | D-Glucose 6-phosphate_C6H13O9P + NADP+_C21H28N7O17P3 ⇌ H+ + NADPH_C21H30N7O17P3 + 6-phospho-D-glucono-1,5-lactone_C6H9O9P | cytosol | 1.1.1.49 | BIFADO_00994 [iBif452_fbc2__G_BIFADO_00994] and BIFADO_00993 [iBif452_fbc2__G_BIFADO_00993] | -
6-phosphogluconolactonase | H2O_H2O + 6-phospho-D-glucono-1,5-lactone_C6H9O9P → H+ + 6-Phospho-D-gluconate_C6H10O10P | cytosol | 3.1.1.31 | BIFADO_00992 [iBif452_fbc2__G_BIFADO_00992] | -
phosphogluconate dehydrogenase | NADP+_C21H28N7O17P3 + 6-Phospho-D-gluconate_C6H10O10P → CO2_CO2 + NADPH_C21H30N7O17P3 + D-Ribulose 5-phosphate_C5H11O8P | cytosol | 1.1.1.44 | BIFADO_00412 [iBif452_fbc2__G_BIFADO_00412] and BIFADO_00991 [iBif452_fbc2__G_BIFADO_00991] | -
ribose-5-phosphate isomerase | alpha-D-Ribose 5-phosphate_C5H11O8P ⇌ D-Ribulose 5-phosphate_C5H11O8P | cytosol | 5.3.1.6 | BIFADO_00616 [iBif452_fbc2__G_BIFADO_00616] | -
ribulose 5-phosphate 3-epimerase | D-Ribulose 5-phosphate_C5H11O8P ⇌ D-Xylulose 5-phosphate_C5H11O8P | cytosol | 5.1.3.1 | BIFADO_01207 [iBif452_fbc2__G_BIFADO_01207] | -
transketolase | alpha-D-Ribose 5-phosphate_C5H11O8P + D-Xylulose 5-phosphate_C5H11O8P ⇌ Glyceraldehyde 3-phosphate_C3H7O6P + Sedoheptulose 7-phosphate_C7H15O10P | cytosol | 2.2.1.1 | BIFADO_01156 [iBif452_fbc2__G_BIFADO_01156] | -
transaldolase | D-Fructose 6-phosphate_C6H13O9P + D-Erythrose 4-phosphate_C4H9O7P ⇌ Glyceraldehyde 3-phosphate_C3H7O6P + Sedoheptulose 7-phosphate_C7H15O10P | cytosol | 2.2.1.2 | BIFADO_01155 [iBif452_fbc2__G_BIFADO_01155] | -
transketolase | D-Erythrose 4-phosphate_C4H9O7P + D-Xylulose 5-phosphate_C5H11O8P ⇌ D-Fructose 6-phosphate_C6H13O9P + Glyceraldehyde 3-phosphate_C3H7O6P | cytosol | 2.2.1.1 | BIFADO_01156 [iBif452_fbc2__G_BIFADO_01156] | -
phosphoribosylpyrophosphate synthetase | ATP_C10H16N5O13P3 + alpha-D-Ribose 5-phosphate_C5H11O8P ⇌ H+ + 5-Phospho-alpha-D-ribose 1-diphosphate_C5H13O14P3 + AMP_C10H14N5O7P | cytosol | 2.7.6.1 | BIFADO_01734 [iBif452_fbc2__G_BIFADO_01734] and BIFADO_01898 [iBif452_fbc2__G_BIFADO_01898] | -
ribose 1-phosphokinase | ATP_C10H16N5O13P3 + alpha-D-Ribose 1-phosphate_C5H11O8P → ADP_C10H15N5O10P2 + H+ + D-Ribose 1,5-bisphosphate_C5H8O11P2 | cytosol | - | - | -
ribokinase | ADP_C10H15N5O10P2 + H+ + 2-Deoxy-D-ribose 5-phosphate_C5H11O7P ⇌ ATP_C10H16N5O13P3 + D-deoxy-D-ribose_C5H10O4 | cytosol | 2.7.1.15 | BIFADO_01736 [iBif452_fbc2__G_BIFADO_01736] | -
ribokinase | ATP_C10H16N5O13P3 + D-Ribose_C5H10O5 → ADP_C10H15N5O10P2 + H+ + alpha-D-Ribose 5-phosphate_C5H11O8P | cytosol | 2.7.1.15 | BIFADO_01736 [iBif452_fbc2__G_BIFADO_01736] | -
gluconokinase | ATP_C10H16N5O13P3 + D-Gluconate_C6H12O7 → ADP_C10H15N5O10P2 + H+ + 6-Phospho-D-gluconate_C6H10O10P | cytosol | 2.7.1.12 | BIFADO_00414 [iBif452_fbc2__G_BIFADO_00414] | -

Subsystem: PPP